One subsystem of AGORA2 Staphylococcus aureus M1563, a genome-scale metabolic model of Staphylococcus aureus M1563, version 2.01: 6 reactions and 4 genes.

1. (5-Glutamyl)-peptide:amino-acid 5-glutamyltransferase, EC 2.3.2.2
   L-3-Cyanoalanine + L-glutamate + proton <=> gamma-Glutamyl-beta-cyanoalanine + Water  (cytosol)
   Genes: UEO_RS05690

2. (5-Glutamyl)-peptide:amino-acid 5-glutamyltransferase, EC 2.3.2.2
   L-3-Cyanoalanine + L-glutamate + 2 proton => gamma-Glutamyl-3-aminopropiononitrile + Carbon dioxide + Water  (cytosol)
   Genes: UEO_RS05690

3. Alanyl Aminopeptidase (Cys-Gly), EC 3.4.11.1, 3.4.11.2, 3.4.11.23, 3.4.13.-, 3.4.13.18
   L-cysteinylglycine + Water => L-cysteine + Glycine  (cytosol)
   Genes: UEO_RS14030 or UEO_RS09180 or UEO_RS12075

4. Gamma-Glutamylcysteine Synthetase, EC 6.3.2.2
   ATP + L-cysteine + L-glutamate => ADP + gamma-L-Glutamyl-L-cysteine + proton + hydrogenphosphate  (cytosol)

5. Glutathione Synthetase, EC 6.3.2.3
   ATP + gamma-L-Glutamyl-L-cysteine + Glycine => ADP + Reduced glutathione + proton + hydrogenphosphate  (cytosol)

6. Gamma-glutamyltransferase, EC 2.3.2.2
   L-cysteinylglycine + L-glutamate => Reduced glutathione + Water  (cytosol)
   Genes: UEO_RS05690

Subsystem: Glutathione metabolism